AGORA2 Salmonella enterica subsp enterica serovar Enteritidis str 543463 22 17: NAD metabolism
Organism: Salmonella enterica subsp enterica serovar Enteritidis str 543463 22 17
18 reactions and 18 genes.

1. L-aspartate oxidase, EC 1.4.3.16
   L-aspartate + H2O + O2 -> Hydrogen peroxide + Ammonium + Oxaloacetate  (cytosol)
   Genes: SEEE2217_RS43800
   MetaNetX MNXR81763

2. L-aspartate oxidase, EC 1.4.3.16
   L-aspartate + Fumarate -> H+ + Iminoaspartate + Succinate  (cytosol)

3. quinolinate synthase, EC 4.1.99.-
   Dihydroxyacetone phosphate + Iminoaspartate -> 2 H2O + phosphate + quinolinate(2-)  (cytosol)
   Genes: 984215.3.4255.peg or 984215.3.4256.peg
   MetaNetX MNXR84092

4. Nicotinate-Nucleotide Diphosphorylase (Carboxylating), EC 2.4.2.19
   2 H+ + 5-Phospho-alpha-D-ribose 1-diphosphate + quinolinate(2-) -> CO2 + Nicotinate D-ribonucleotide + Diphosphate  (cytosol)
   Genes: 984215.3.3673.peg
   Rhea 12736; KEGG R03348; MetaNetX MNXR101980

5. Nicotinate-Nucleotide Adenylyltransferase, EC 2.7.7.1, 2.7.7.18
   ATP + H+ + Nicotinate D-ribonucleotide -> Deamino-NAD+ + Diphosphate  (cytosol)
   Genes: 984215.3.3482.peg
   Rhea 22863; KEGG R03005; MetaNetX MNXR101978

6. NAD synthase (nh3), EC 6.3.1.5, 6.3.5.1
   ATP + Deamino-NAD+ + Ammonium -> AMP + H+ + NAD+ + Diphosphate  (cytosol)
   Genes: 984215.3.914.peg
   Rhea 21191; KEGG R00189; MetaNetX MNXR101897

7. Nicotinate-nucleotide dimethylbenzimidazole phosphoribosyltransferase, EC 2.4.2.21
   5,6-Dimethylbenzimidazole + Nicotinate D-ribonucleotide -> N1-(5-Phospho-alpha-D-ribosyl)-5,6-dimethylbenzimidazole + H+ + Nicotinate  (cytosol)
   Genes: SEEE2217_RS24895
   MetaNetX MNXR3837

8. NAPRTase, EC 2.4.2.11
   H+ + Nicotinate + 5-Phospho-alpha-D-ribose 1-diphosphate -> Nicotinate D-ribonucleotide + Diphosphate  (cytosol)
   Genes: SEEE2217_RS26020
   MetaNetX MNXR101910

9. Nicotinate D-Ribonucleotide Phosphohydrolase, EC 3.1.3.-, 3.1.3.5
   H2O + Nicotinate D-ribonucleotide -> Nicotinate D-ribonucleoside + phosphate  (cytosol)
   Genes: SEEE2217_RS34330 or SEEE2217_RS29780
   Rhea 30938; KEGG R03346; MetaNetX MNXR102027

10. nucleotide phosphatase, EC 2.4.2.1
   H+ + Nicotinate + alpha-D-Ribose 1-phosphate <-> Nicotinate D-ribonucleoside + phosphate  (cytosol)
   Genes: SEEE2217_RS29495
   MetaNetX MNXR3856

11. L-aspartate oxidase, EC 1.4.3.16
   L-aspartate + O2 -> Hydrogen peroxide + H+ + Iminoaspartate  (cytosol)
   Genes: 984215.3.4155.peg
   MetaNetX MNXR81767

12. NAD Kinase, EC 2.7.1.23
   ATP + NAD+ -> ADP + H+ + NADP+  (cytosol)
   Genes: SEEE2217_RS39735
   Rhea 18632; KEGG R00104; MetaNetX MNXR101882

13. NAD kinase (dTTP), EC 2.7.1.23
   dTTP + NAD+ -> dTDP + H+ + NADP+  (cytosol)
   Genes: SEEE2217_RS39735
   MetaNetX MNXR94325

14. nicotinamide-nucleotide adenylyltransferase, EC 2.7.7.1, 2.7.7.18
   ATP + H+ + NMN -> NAD+ + Diphosphate  (cytosol)
   Genes: SEEE2217_RS29525
   Rhea 21363; KEGG R00137; MetaNetX MNXR95841

15. NMN phosphatase, EC 3.1.3.2
   ADP + H+ + NMN -> ATP + N-Ribosylnicotinamide  (cytosol)
   Genes: SEEE2217_RS29525
   MetaNetX MNXR4644

16. Purine-Nucleoside Phosphorylase, EC 2.4.2.-, 2.4.2.1
   phosphate + N-Ribosylnicotinamide <-> H+ + Nicotinamide + alpha-D-Ribose 1-phosphate  (cytosol)
   Genes: SEEE2217_RS29495
   KEGG R02294; MetaNetX MNXR103048

17. nicotinamidase, EC 3.5.1.19
   H2O + Nicotinamide -> Nicotinate + Ammonium  (cytosol)
   Genes: SEEE2217_RS29090
   MetaNetX MNXR83458

18. NAD(P) transhydrogenase (B-specific), EC 1.6.1.1
   NAD+ + NADPH <-> NADH + NADP+  (cytosol)
   Genes: SEEE2217_RS34215 or SEEE2217_RS43195 or SEEE2217_RS43190
   MetaNetX MNXR3771